119602.565 (emmamglass/ProbioticsAndWomensHealth): Histidine metabolism
Organism: Streptococcus dysgalactiae subsp. equisimilis
6 reactions and 7 genes.
The model file names no subsystems; reactions are grouped by the subsystem or pathway that their identifiers have in BiGG, VMH, KEGG or MetaCyc, so a group may be only a fragment of its pathway.
Gene identifiers with a prefix, such as sdg:SDE12394_10370, appear to be sequence matches in KEGG and can belong to other species.

1. 4-imidazolone-5-propanoate amidohydrolase (rxn01642_c), EC 3.5.2.7
   4-Imidazolone-5-propanoate + H2O => N-Formimino-L-glutamate  (cytosol)
   Genes: sdg:SDE12394_10370

2. 5-Formiminotetrahydrofolate:L-glutamate N-formiminotransferase (rxn01641_c), EC 2.1.2.5
   5-Formiminotetrahydrofolate + L-Glutamate <=> Tetrahydrofolate + N-Formimino-L-glutamate  (cytosol)
   Genes: sdg:SDE12394_10380 or acf:AciM339_1462

3. L-Histidine Ammonia-Lyase (Urocanate-Forming) (rxn00867_c), EC 4.3.1.3
   L-Histidine => Urocanate + NH3  (cytosol)
   Genes: sdq:SDSE167_2161

4. 4,5-Dihydro-4-oxo-5-imidazolepropanoate hydro-lyase (rxn02085_c), EC 4.2.1.49
   4-Imidazolone-5-propanoate <=> H2O + Urocanate  (cytosol)
   Genes: sdg:SDE12394_10375

5. GLUTAMIDOTRANS-RXN (rxn19830_c), EC 2.4.2.-, 4.1.3.-, 4.3.2.10
   phosphoribulosylformimino-AICAR-phosphate + L-Glutamine => D-erythro-imidazol-glycerol-phosphate + L-Glutamate + H+ + AICAR  (cytosol)
   Genes: rsy:RSUY_05230

6. N-Formimino-L-glutamate formiminohydrolase (rxn01639_c), EC 3.5.3.8
   Formamide + L-Glutamate => N-Formimino-L-glutamate + H2O  (cytosol)
   Genes: sdq:SDSE167_2162